Starch and sucrose metabolism in Ligilactobacillus salivarius
Subsystem of Ligilactobacillus_salivarius_MAG_01_testmultiplegenomes (TheMEMOLab/SalmonMicrobialGenomeAtlas_SMGA), a genome-scale metabolic model of Ligilactobacillus salivarius. It holds 6 reactions and 9 genes.
The model file names no subsystems; reactions are grouped by the subsystem or pathway that their identifiers have in BiGG, VMH, KEGG or MetaCyc, so a group may be only a fragment of its pathway.

- H2O + Maltose → 2 D-Glucose in the cytosol. maltose glucohydrolase (EC 3.2.1.20), encoded by Ligilactobacillus_salivarius_MAG_01__testmultiplegenomes.RAST.CDS.502.
- H2O + Alpha,alpha'-Trehalose 6-phosphate ⇌ D-Glucose + D-Glucose 6-phosphate in the cytosol. alpha alpha Trehalose 6 phosphate phosphoglucohydrolase (EC 3.2.1.122, 3.2.1.93), encoded by Ligilactobacillus_salivarius_MAG_01__testmultiplegenomes.RAST.CDS.1548 or Ligilactobacillus_salivarius_MAG_01__testmultiplegenomes.RAST.CDS.356 or Ligilactobacillus_salivarius_MAG_01__testmultiplegenomes.RAST.CDS.91.
- Phosphate + Maltose ⇌ D-Glucose + Beta D Glucose 1 phosphate in the cytosol. Maltose phosphate 1 beta D glucosyltransferase (EC 2.4.1.8), encoded by Ligilactobacillus_salivarius_MAG_01__testmultiplegenomes.RAST.CDS.380 or Ligilactobacillus_salivarius_MAG_01__testmultiplegenomes.RAST.CDS.390.
- Phosphate + Trehalose ⇌ D-Glucose + Beta D Glucose 1 phosphate in the cytosol. alpha alpha Trehalose orthophosphate beta D glucosyltransferase (EC 2.4.1.64), encoded by Ligilactobacillus_salivarius_MAG_01__testmultiplegenomes.RAST.CDS.380.
- Beta D Glucose 1 phosphate ⇌ Beta D glucose 6 phosphate in the cytosol. beta D Glucose 1 phosphate 1 6 phosphomutase (EC 5.4.2.6), encoded by Ligilactobacillus_salivarius_MAG_01__testmultiplegenomes.RAST.CDS.379.
- ATP + D-Glucose 1-phosphate → Diphosphate + ADPglucose in the cytosol. ATP alpha D glucose 1 phosphate adenylyltransferase (EC 2.7.7.27), encoded by Ligilactobacillus_salivarius_MAG_01__testmultiplegenomes.RAST.CDS.392 and Ligilactobacillus_salivarius_MAG_01__testmultiplegenomes.RAST.CDS.393.